One subsystem of Rhodobacter sphaeroides 265 (YiannisVasilas/Project), a genome-scale metabolic model of Cereibacter sphaeroides: 18 reactions and 29 genes.
The model file names no subsystems; reactions are grouped by the subsystem or pathway that their identifiers have in BiGG, VMH, KEGG or MetaCyc, so a group may be only a fragment of its pathway.

- 2-Oxoglutarate + L-Cysteate ⇌ L-Glutamate + 3-Sulfopyruvate in the cytosol. aspartate aminotransferase (EC 2.6.1.1), encoded by 132_49 or 112_117 or 115_46 or 79_40 or 109_9 or 72_53 or 88_32 or 127_145.
- 2-Oxoglutarate + L-Cysteine ⇌ L-Glutamate + Mercaptopyruvate in the cytosol. aspartate aminotransferase (EC 2.6.1.3), encoded by 113_130 or 113_132.
- Sulfite + Mercaptopyruvate ⇌ Pyruvate + Thiosulfate in the cytosol. thiosulfate sulfurtransferase, rhodanese-like (EC 2.8.1.2), encoded by 127_85.
- H2O + S-Adenosyl-L-homocysteine ⇌ L-Homocysteine + Adenosine in the cytosol. S-adenosyl-L-homocysteine hydrolase (EC 3.3.1.1), encoded by 84_2.
- L-Homocysteine + 5-Methyltetrahydrofolate ⇌ L-Methionine + H + Tetrahydrofolate in the cytosol. methionine synthase I (EC 2.1.1.13), encoded by 128_93 or 128_94.
- H2O + ATP + L-Methionine → Orthophosphate + Diphosphate + S-Adenosyl-L-methionine + H in the cytosol. S-adenosylmethionine synthetase (EC 2.5.1.6), encoded by 130_51.
- H2O + L-Methionine → NH3 + 2-Oxobutanoate + Methanethiol in the cytosol. O-succinylhomoserine sulfhydrylase (EC 4.4.1.11), encoded by 110_9 or 118_42.
- Hydrogensulfide + O-Succinyl-L-homoserine ⇌ Succinate + H + L-Homocysteine in the cytosol. cystathionine gamma-synthase (EC 2.5.1.48), encoded by 110_9 or 16_21 or 113_24 or 118_42.
- L-Cysteine + O-Succinyl-L-homoserine ⇌ Succinate + H + L-Cystathionine in the cytosol. cystathionine gamma-synthase (EC 2.5.1.48), encoded by 110_9 or 16_21 or 113_24 or 118_42.
- Acetyl-CoA + L-Serine → CoA + O-Acetyl-L-serine in the cytosol. serine O-acetyltransferase (EC 2.3.1.30), encoded by 113_128 or 65_10 or 111_240 or 113_143.
- Hydrogensulfide + O-Acetyl-L-serine → Acetate + H + L-Cysteine in the cytosol. cysteine synthase (EC 2.5.1.47), encoded by 110_9 or 114_5 or 11_11 or 118_42.
- L-Cysteine + O-Acetyl-L-homoserine → Acetate + H + L-Cystathionine in the cytosol. cystathionine gamma-synthase (EC 2.5.1.48), encoded by 110_9 or 16_21 or 113_24 or 118_42.
- H2O + L-Cysteine → NH3 + Pyruvate + Hydrogensulfide in the cytosol. L-Cysteine hydrogen-sulfide-lyase (deaminating; pyruvate-forming) (EC 4.4.1.1), encoded by 113_51.
- Hydrogensulfide + O-Acetyl-L-homoserine → Acetate + H + L-Homocysteine in the cytosol. O-acetylhomoserine sulfhydrylase (EC 2.5.1.49), encoded by 110_9 or 16_21 or 113_24 or 118_42.
- L-Cysteine ⇌ D-Cysteine in the cytosol. Cysteine racemase (EC 5.1.1.10), no gene assigned.
- Succinyl-CoA + L-Homoserine → CoA + O-Succinyl-L-homoserine in the cytosol. homoserine O-succinyltransferase (EC 2.3.1.46), encoded by 115_50 or 112_124 or 141_6.
- H2O + O-Succinyl-L-homoserine → NH3 + Succinate + H + 2-Oxobutanoate in the cytosol. cystathionine gamma-synthase (EC 2.5.1.48), encoded by 110_9 or 16_21 or 113_24 or 118_42.
- Acetyl-CoA + L-Homoserine ⇌ CoA + O-Acetyl-L-homoserine in the cytosol. not defined (EC 2.3.1.31), no gene assigned.

Genes: 113_130, 113_132, 132_49, 112_117, 115_46, 79_40, 109_9, 72_53, 88_32, 127_145, 130_51, 84_2, 113_128, 65_10, 111_240, 113_143, 110_9, 114_5, 11_11, 118_42, 128_93, 128_94, 115_50, 112_124, 141_6, 16_21, 113_24, 127_85, 113_51

Subsystem: Cysteine and methionine metabolism